Sulfur Metabolism (SMP0641881)

Organism: Pseudomonas aeruginosa
Category: Metabolite Pathway / Metabolic
Propagated by homology from SMP0000939

Summary:
The sulfur metabolism pathway starts in three possible ways. The first is the uptake of sulfate through an active transport reaction via a sulfate transport system containing an ATP-binding protein which hydrolyses ATP. Sulfate is converted by the sulfate adenylyltransferase enzymatic complex to adenosine phosphosulfate through the addition of adenine from a molecule of ATP, along with one phosphate group. Adenosine phosphosulfate is further converted to phoaphoadenosine phosphosulfate through an ATP hydrolysis and dehydrogenation reaction by the adenylyl-sulfate kinase. Phoaphoadenosine phosphosulfate is finally dehydrogenated and converted to sulfite by phosphoadenosine phosphosulfate reductase. This reaction requires magnesium, and adenosine 3',5'-diphosphate is the bi-product. A thioredoxin is also oxidized. Sulfite can also be produced from the dehydrogenation of cyanide along with the conversion of thiosulfate to thiocyanate by the thiosulfate sulfurtransferase enzymatic complex. Sulfite next undergoes a series of reactions that lead to the production of pyruvic acid, which is a precursor for pathways such as gluconeogenesis. The first reaction in this series is the conversion of sulfite to hydrogen sulfide through hygrogenation and the deoxygenation of sulfite to form a water molecule. The reaction is catalyzed by the sulfite reductase [NADPH] flavoprotein alpha and beta components. Siroheme, 4Fe-4S, flavin mononucleotide, and FAD function as cofactors or prosthetic groups. Hydrogen sulfide next undergoes dehydrogenation in a reversible reaction to form L-Cysteine and acetic acid, via the cysteine synthase complex and the coenzyme pyridoxal 5'-phosphate. L-Cysteine is dehydrogenated and converted to 2-aminoacrylic acid (a bronsted acid) and hydrogen sulfide(which may be reused) by a larger enzymatic complex composed of cysteine synthase A/B, protein malY, cystathionine-β-lyase, and tryptophanase, along with the coenzyme pyridoxal 5'-phosphate. 2-aminoacrylic acid isomerizes to 2-iminopropanoate, which along with a water molecule and a hydrogen ion is lastly converted to pyruvic acid and ammonium in a spontaneous fashion. The second possible initial starting point for sulfur metabolism is the import of taurine(an alternate sulfur source) into the cytoplasm via the taurine ABC transporter complex. Taurine, oxoglutaric acid, and oxygen are converted to sulfite by the alpha-ketoglutarate-dependent taurine dioxygenase. Carbon dioxide, succinic acid, and aminoacetaldehyde are bi-products of this reaction. Sulfite next enters pyruvic acid synthesis as already described. The third variant of sulfur metabolism starts with the import of an alkyl sulfate into the cytoplasm via an aliphatic sulfonate ABC transporter complex which hydrolyses ATP. The alkyl sulfate is dehydrogenated and along with oxygen is converted to sulfite and an aldehyde by the FMNH2-dependent alkanesulfonate monooxygenase enzyme. Water and flavin mononucleotide(which is used in a subsequent reaction as a prosthetic group) are also produced. Sulfite is next converted to pyruvic acid by the process already described.